Pathway: Lysine degradation - Pseudomonas sp. Y39-6
KEGG pathway psyq00310
Organism: Pseudomonas sp. Y39-6 (Prokaryotes > Bacteria > other Gammaproteobacteria > Pseudomonas)
Projected from a reference pathway through KEGG orthologs, so not all of it need apply to this organism.
Class: Metabolism > Amino acid metabolism

Lysine degradation, bacteria, L-lysine => glutarate => succinate/acetyl-CoA (module M00957, complete in this genome)
(1) L-Lysine => 5-Aminopentanamide. L-Lysine + Oxygen <=> 5-Aminopentanamide + CO2 + H2O (R00449, EC 1.13.12.2). Catalysed by lysine 2-monooxygenase: HXW90_28680, HXW90_28955.
(2) 5-Aminopentanamide => 5-Aminopentanoate. 5-Aminopentanamide + H2O <=> 5-Aminopentanoate + Ammonia (R02273, EC 3.5.1.30). Catalysed by 5-aminopentanamidase: HXW90_28685.
(3) 5-Aminopentanoate <=> 5-Oxopentanoate. 5-Aminopentanoate + 2-Oxoglutarate <=> 5-Oxopentanoate + L-Glutamate (R02274, EC 2.6.1.48). Catalysed by 4-aminobutyrate aminotransferase / (S)-3-amino-2-methylpropionate transaminase / 5-aminovalerate transaminase: HXW90_06345; 5-aminovalerate/4-aminobutyrate aminotransferase: gabT (HXW90_00980).
(4) 5-Oxopentanoate <=> Glutarate. 5-Oxopentanoate + NAD+ + H2O <=> Glutarate + NADH + H+ (R02401, EC 1.2.1.20). Catalysed by succinate-semialdehyde dehydrogenase / glutarate-semialdehyde dehydrogenase: gabD (HXW90_00975), HXW90_11855, HXW90_14920, gabD (HXW90_20560), HXW90_20605, HXW90_24420.
(5) Glutarate + 2-Oxoglutarate => (S)-2-Hydroxyglutarate + Succinate. Reaction R12216. No gene is listed for this step.
(6) (S)-2-Hydroxyglutarate => 2-Oxoglutarate. (S)-2-Hydroxyglutarate + Quinone <=> 2-Oxoglutarate + Hydroquinone (R12217, EC 1.1.5.13). Catalysed by (S)-2-hydroxyglutarate dehydrogenase: lhgO (HXW90_16260).
(7) From the product of step 4: Glutarate => Glutaryl-CoA. Glutarate + Succinyl-CoA <=> Glutaryl-CoA + Succinate (R13035, EC 2.8.3.-). Catalysed by glutaryl-CoA transferase: HXW90_00620.
(8) Glutaryl-CoA => Crotonoyl-CoA. Glutaryl-CoA + Electron-transferring flavoprotein <=> Crotonoyl-CoA + Reduced electron-transferring flavoprotein + CO2 (R02488, EC 1.3.8.6). Catalysed by glutaryl-CoA dehydrogenase: HXW90_00615.
(9) Crotonoyl-CoA => (S)-3-Hydroxybutanoyl-CoA. (S)-3-Hydroxybutanoyl-CoA <=> Crotonoyl-CoA + H2O (R03026, EC 4.2.1.17). Catalysed by enoyl-CoA hydratase: HXW90_15680, HXW90_19245; 3-hydroxyacyl-CoA dehydrogenase / enoyl-CoA hydratase / 3-hydroxybutyryl-CoA epimerase: HXW90_23805; 3-hydroxyacyl-CoA dehydrogenase / enoyl-CoA hydratase / 3-hydroxybutyryl-CoA epimerase / enoyl-CoA isomerase: fadB (HXW90_08375).
(10) (S)-3-Hydroxybutanoyl-CoA <=> Acetoacetyl-CoA. (S)-3-Hydroxybutanoyl-CoA + NAD+ <=> Acetoacetyl-CoA + NADH + H+ (R01975, EC 1.1.1.35). Catalysed by 3-hydroxyacyl-CoA dehydrogenase / enoyl-CoA hydratase / 3-hydroxybutyryl-CoA epimerase: HXW90_23805; 3-hydroxyacyl-CoA dehydrogenase / enoyl-CoA hydratase / 3-hydroxybutyryl-CoA epimerase / enoyl-CoA isomerase: fadB.
(11) Acetoacetyl-CoA => Acetyl-CoA. 2 Acetyl-CoA <=> CoA + Acetoacetyl-CoA (R00238, EC 2.3.1.9). Catalysed by acetyl-CoA C-acetyltransferase: HXW90_03115, HXW90_11080, HXW90_12015, HXW90_15690, HXW90_16850, HXW90_23810.

Lysine degradation, bacteria, L-lysine => D-lysine => succinate (module M00960, partly present)
(1) L-Lysine <=> D-Lysine (R00460, EC 5.1.1.10). Catalysed by amino-acid racemase: HXW90_15800.
(2) D-Lysine => 6-Amino-2-oxohexanoate. Reaction R13034. No gene is listed for this step.
(3) 6-Amino-2-oxohexanoate => Delta1-Piperideine-2-carboxylate. 6-Amino-2-oxohexanoate <=> Delta1-Piperideine-2-carboxylate + H2O (R04175). Non-enzymatic.
(4) Delta1-Piperideine-2-carboxylate => L-Pipecolate. L-Pipecolate + NADP+ <=> Delta1-Piperideine-2-carboxylate + NADPH + H+ (R02203, EC 1.5.1.21). Catalysed by delta1-piperideine-2-carboxylate reductase: HXW90_13470.
(5) L-Pipecolate => (S)-2,3,4,5-Tetrahydropyridine-2-carboxylate. (S)-2,3,4,5-Tetrahydropyridine-2-carboxylate <=> L-Pipecolate (R08414). Catalysed by L-pipecolate oxidase: HXW90_02725.
(6) (S)-2,3,4,5-Tetrahydropyridine-2-carboxylate => L-2-Aminoadipate 6-semialdehyde. Reaction R02317. No gene is listed for this step.
(7) L-2-Aminoadipate 6-semialdehyde <=> L-2-Aminoadipate (R13037). Catalysed by L-aminoadipate-semialdehyde dehydrogenase: HXW90_02720.
(8) L-2-Aminoadipate <=> 2-Oxoadipate. L-2-Aminoadipate + 2-Oxoglutarate <=> 2-Oxoadipate + L-Glutamate (R01939, EC 2.6.1.39). Catalysed by 2-aminoadipate transaminase: HXW90_26130.
(9) 2-Oxoadipate => (R)-2-Hydroxyglutarate. 2-Oxoadipate + Oxygen <=> (R)-2-Hydroxyglutarate + CO2 (R13011, EC 1.13.11.93). Catalysed by 2-oxoadipate dioxygenase/decarboxylase: HXW90_17835.
(10) (R)-2-Hydroxyglutarate => 2-Oxoglutarate. Reaction R13036. No gene is listed for this step.
(11) 2-Oxoglutarate => Succinate. Reaction R12216. No gene is listed for this step.

Lysine degradation, bacteria, L-lysine => succinate (module M00956, partly present)
(1) L-Lysine => Cadaverine. Reaction R00462. No gene is listed for this step.
(2) Cadaverine => 5-Aminopentanal. Cadaverine + 2-Oxoglutarate <=> 5-Aminopentanal + L-Glutamate (R12214, EC 2.6.1.82). Catalysed by putrescine aminotransferase: HXW90_15240.
(3) 5-Aminopentanal => 5-Aminopentanoate. 5-Aminopentanal + NAD+ + H2O <=> 5-Aminopentanoate + NADH + H+ (R12215, EC 1.2.1.19). Catalysed by aminobutyraldehyde dehydrogenase: HXW90_06740, HXW90_06765.
(4) 5-Aminopentanoate <=> 5-Oxopentanoate. Reaction R02274 (HXW90_06345, gabT), as in step 3 of module M00957.
(5) 5-Oxopentanoate <=> Glutarate. Reaction R02401 (gabD, HXW90_11855, HXW90_14920, HXW90_20605, HXW90_24420), as in step 4 of module M00957.
(6) Glutarate + 2-Oxoglutarate => (S)-2-Hydroxyglutarate + Succinate. Reaction R12216. No gene is listed for this step.
(7) (S)-2-Hydroxyglutarate => 2-Oxoglutarate. Reaction R12217 (lhgO), as in step 6 of module M00957.

Further reactions
- [Dihydrolipoyllysine-residue succinyltransferase] S-glutaryldihydrolipoyllysine => Glutaryl-CoA. Glutaryl-CoA + Enzyme N6-(dihydrolipoyl)lysine <=> CoA + [Dihydrolipoyllysine-residue succinyltransferase] S-glutaryldihydrolipoyllysine (R02571, EC 2.3.1.61). Catalysed by 2-oxoglutarate dehydrogenase E2 component (dihydrolipoamide succinyltransferase): odhB (HXW90_09725).
- Enzyme N6-(dihydrolipoyl)lysine => Enzyme N6-(lipoyl)lysine. Enzyme N6-(dihydrolipoyl)lysine + NAD+ <=> Enzyme N6-(lipoyl)lysine + NADH + H+ (R07618, EC 1.8.1.4). Catalysed by dihydrolipoyl dehydrogenase: lpdA (HXW90_09730), lpdA (HXW90_14305), lpdA (HXW90_19725), lpdA (HXW90_27140).
- 4-Trimethylammoniobutanal => 4-Trimethylammoniobutanoate. 4-Trimethylammoniobutanal + NAD+ + H2O <=> 4-Trimethylammoniobutanoate + NADH + H+ (R03283, EC 1.2.1.3). Catalysed by aldehyde dehydrogenase (NAD+): HXW90_10600, HXW90_11560, HXW90_12080.

Modules complete in this genome
- Lysine degradation, bacteria, L-lysine => glutarate => succinate/acetyl-CoA (M00957)
